One subsystem of AGORA2 Sarcina nov ERR1022285, a genome-scale metabolic model of Sarcina nov ERR1022285, version 2.01: 8 reactions and 4 genes.

reaction | equation | compartment | EC | gene rule | PMID
acetyl-CoA C-acyltransferase (butanoyl-CoA) (r) | Acetyl-CoA + Butanoyl-CoA ⇌ 3-Oxohexanoyl-CoA + CoA | cytosol | 2.3.1.16 | ERR1022285.contigs.RAST.CDS.1147 or ERR1022285.contigs.RAST.CDS.1147 | -
acetyl-CoA C-acyltransferase (hexanoyl-CoA) (r) | Acetyl-CoA + Hexanoyl-CoA (n-C6:0CoA) ⇌ 3-Oxooctanoyl-CoA + CoA | cytosol | 2.3.1.16 | ERR1022285.contigs.RAST.CDS.1147 | -
acetyl-CoA C-acyltransferase (octanoyl-CoA) (r) | Acetyl-CoA + Octanoyl-CoA (n-C8:0CoA) ⇌ 3-Oxodecanoyl-CoA + CoA | cytosol | 2.3.1.16 | ERR1022285.contigs.RAST.CDS.1147 | -
acetyl-CoA C-acyltransferase (decanoyl-CoA) (r) | Acetyl-CoA + Decanoyl-CoA (n-C10:0CoA) ⇌ 3-Oxododecanoyl-CoA + CoA | cytosol | 2.3.1.16 | ERR1022285.contigs.RAST.CDS.1147 | -
acetyl-CoA C-acyltransferase (dodecanoyl-CoA) (r) | Acetyl-CoA + Dodecanoyl-CoA (n-C12:0CoA) ⇌ 3-Oxotetradecanoyl-CoA + CoA | cytosol | 2.3.1.16 | ERR1022285.contigs.RAST.CDS.1147 | -
acetyl-CoA C-acyltransferase (tetradecanoyl-CoA) (r) | Acetyl-CoA + Tetradecanoyl-CoA (n-C14:0CoA) ⇌ 3-oxopalmitoyl-CoA(4-) + CoA | cytosol | 2.3.1.16 | ERR1022285.contigs.RAST.CDS.1147 | -
Acetyl Coenzyme A Acp Transacylase | acyl carrier protein + Acetyl-CoA ⇌ Acetyl-ACP + CoA | cytosol | 2.3.1.38 | ERR1022285.contigs.RAST.CDS.3071 and ERR1022285.contigs.RAST.CDS.3066 | -
Malonyl Coenzyme A-Acp Transacylase | acyl carrier protein + Malonyl-CoA ⇌ CoA + Malonyl-[acyl-carrier protein] | cytosol | 2.3.1.85 | ERR1022285.contigs.RAST.CDS.3069 | -

Genes: ERR1022285.contigs.RAST.CDS.1147, ERR1022285.contigs.RAST.CDS.3071, ERR1022285.contigs.RAST.CDS.3066, ERR1022285.contigs.RAST.CDS.3069

Subsystem: Fatty acid oxidation